L-ornithine biosynthesis II in an organism or community that the file does not name
Subsystem of agita_genomic (mishakula-group/Dechloromonas_agitata_GSM), a genome-scale metabolic model of an organism or community that the file does not name. It holds 5 reactions and 4 genes.

1. L-Ornithine:2-oxo-acid aminotransferase (ORNTA), EC 2.6.1.13
   2-Oxoglutarate-c0 + Ornithine-c0 <-> L-Glutamate-c0 + L-Glutamate5-semialdehyde-c0  (cytosol)
   Genes: NZ_KI912532_1_2079632_2080759 or NZ_KI912532_1_2560438_2559278

2. ATP:L-glutamate 5-phosphotransferase (GLU5K), EC 2.7.2.11
   ATP-c0 + L-Glutamate-c0 <-> ADP-c0 + L-Glutamyl 5-phosphate-c0  (cytosol)
   Genes: NZ_KI912532_1_1714360_1713245

3. L-glutamate-5-semialdehyde:NADP+ 5-oxidoreductase (phosphorylating) (G5DHx), EC 1.2.1.41
   H+-c0 + NADPH-c0 + L-Glutamyl 5-phosphate-c0 -> Phosphate-c0 + NADP-c0 + L-Glutamate5-semialdehyde-c0  (cytosol)
   Genes: NZ_KI912532_1_341802_343052

4. L-ornithine:2-oxoglutarate aminotransferase (rxn00468_c0), EC 2.6.1.13
   2-Oxoglutarate-c0 + Ornithine-c0 -> H2O-c0 + H+-c0 + L-Glutamate-c0 + 3,4-Dihydro-2H-Pyrrole-2-carboxylate-c0  (cytosol)
   Genes: NZ_KI912532_1_2079632_2080759 or NZ_KI912532_1_2560438_2559278

5. (S)-4-Amino-5-oxopentanoate:NADP+ 5-oxidoreductase (rxn02990_c0), EC 1.2.1.41
   NADPH-c0 + L-Glutamyl 1-phosphate -> Phosphate-c0 + NADP-c0 + L-Glutamate1-semialdehyde-c0  (cytosol)
   Genes: NZ_KI912532_1_341802_343052